Veillonella_7 (cgj-tang/MAMBO_MCMC_run): Cysteine and methionine metabolism
Organism: an organism or community that the file does not name
16 reactions and 14 genes.
The model file names no subsystems; reactions are grouped by the subsystem or pathway that their identifiers have in BiGG, VMH, KEGG or MetaCyc, so a group may be only a fragment of its pathway.

reaction | equation | compartment | EC | gene rule | PMID
rxn00952_c0: O-Acetyl-L-homoserine acetate-lyase (adding methanethiol) | H2S + O-Acetyl-L-homoserine => Acetate + H+ + Homocysteine | cytosol_0 | 2.5.1.49, 4.2.99.10 | kb|g.2971.peg.1851 | -
rxn02302_c0: O-Acetyl-L-homoserine succinate-lyase (adding cysteine) | L-Cysteine + O-Acetyl-L-homoserine <=> Acetate + Cystathionine | cytosol_0 | 2.5.1.48 | kb|g.2971.peg.1518 | -
rxn00141_c0: S-Adenosyl-L-homocysteine hydrolase | H2O + S-Adenosyl-homocysteine <=> Homocysteine + Adenosine | cytosol_0 | 3.3.1.1 | kb|g.2971.peg.665 | -
rxn00452_c0: S-Adenosyl-L-methionine:L-homocysteine S-methyltransferase | S-Adenosyl-L-methionine + Homocysteine => S-Adenosyl-homocysteine + L-Methionine + H+ | cytosol_0 | 2.1.1.10 | kb|g.2971.peg.1568 | -
rxn00126_c0: ATP:L-methione S-adenosyltransferase | H2O + ATP + L-Methionine => Phosphate + PPi + S-Adenosyl-L-methionine | cytosol_0 | 2.5.1.6 | kb|g.2971.peg.93 | -
rxn00127_c0: S-Adenosyl-L-methionine carboxy-lyase | S-Adenosyl-L-methionine + H+ => CO2 + S-Adenosylmethioninamine | cytosol_0 | 4.1.1.50 | kb|g.2971.peg.1263 | -
rxn01406_c0: S-Adenosylmethioninamine:putrescine 3-aminopropyltransferase | Putrescine + S-Adenosylmethioninamine => H+ + 5-Methylthioadenosine + Spermidine | cytosol_0 | 2.5.1.16 | kb|g.2971.peg.204 | -
rxn01022_c0: 5'-Methylthioadenosine:orthophosphate | Phosphate + H+ + 5-Methylthioadenosine <=> Adenine + methylthioribose-1-phosphate | cytosol_0 | 2.4.2.28 | kb|g.2971.peg.37 | -
rxn03057_c0: 5-Methylthio-5-deoxy-D-ribose-1-phosphate ketol-isomerase | methylthioribose-1-phosphate <=> methylthioribulose-1-phosphate | cytosol_0 | 5.3.1.23 | kb|g.2971.peg.223 | -
rxn06077_c0: L-methionine:oxidized-thioredoxin S-oxidoreductase | H2O + L-Methionine + trdox <=> L-Methionine S-oxide + trdrd | cytosol_0 | 1.8.4.13, 1.8.4.14 | kb|g.2971.peg.1579 | -
rxn06078_c0: O-Acetyl-L-homoserine acetate-lyase (adding methanethiol) | H2S2O3 + O-Acetyl-L-homoserine + trdrd => Acetate + Sulfite + Homocysteine + trdox | cytosol_0 | - | kb|g.2971.peg.1851 | -
rxn01304_c0: Succinyl-CoA:L-homoserine O-succinyltransferase | Succinyl-CoA + L-Homoserine => CoA + O-Succinyl-L-homoserine | cytosol_0 | 2.3.1.46 | kb|g.2971.peg.1726 | -
rxn00740_c0: O-Succinyl-L-homoserine succinate-lyase (adding cysteine) | H2O + O-Succinyl-L-homoserine => NH3 + Succinate + H+ + 2-Oxobutyrate | cytosol_0 | 2.5.1.48, 4.3.1.- | kb|g.2971.peg.1518 | -
rxn05957_c0: O-Succinyl-L-homoserine succinate-lyase (adding cysteine) | H2S + O-Succinyl-L-homoserine => Succinate + H+ + Homocysteine | cytosol_0 | 2.5.1.-, 2.5.1.48 | kb|g.2971.peg.1851 | -
rxn00423_c0: serine O-acetyltransferase | Acetyl-CoA + L-Serine => CoA + O-Acetyl-L-serine | cytosol_0 | 2.3.1.30 | kb|g.2971.peg.1396 | -
rxn00649_c0: O3-Acetyl-L-serine acetate-lyase (adding hydrogen sulfide) | H2S + O-Acetyl-L-serine => Acetate + H+ + L-Cysteine | cytosol_0 | 2.5.1.47, 2.5.1.65 | (kb|g.2971.peg.238) or (kb|g.2971.peg.1395) | -

Genes: kb|g.2971.peg.1851, kb|g.2971.peg.1518, kb|g.2971.peg.238, kb|g.2971.peg.1395, kb|g.2971.peg.204, kb|g.2971.peg.37, kb|g.2971.peg.1726, kb|g.2971.peg.223, kb|g.2971.peg.1396, kb|g.2971.peg.93, kb|g.2971.peg.1263, kb|g.2971.peg.665, kb|g.2971.peg.1568, kb|g.2971.peg.1579